Vitamin B6 metabolism in Lactobacillus delbrueckii subsp. bulgaricus
Subsystem of Lactobacillus delbrueckii subsp. bulgaricus CNCM I-1519 (Tjmoutinho/Lactobacillus), a genome-scale metabolic model of Lactobacillus delbrueckii subsp. bulgaricus. It holds 7 reactions and 6 genes.
The model file names no subsystems; reactions are grouped by the subsystem or pathway that their identifiers have in BiGG, VMH, KEGG or MetaCyc, so a group may be only a fragment of its pathway.

1. D-erythrose 4-phosphate:NAD+ oxidoreductase, EC 1.2.1.72
   H2O + NAD + D-Erythrose4-phosphate → NADH + 2 H+ + 4-Phosphoerythronate  (cytosol)
   Genes: 1042400_._3_._peg_._627

2. ATP:pyridoxal 5'-phosphotransferase, EC 2.7.1.35
   ATP + Pyridoxal ⇌ ADP + Pyridoxal phosphate + H+  (cytosol)
   Genes: 1042400_._3_._peg_._1196 or 1042400_._3_._peg_._1606

3. O-Phospho-4-hydroxy-L-threonine phospho-lyase (adding water), EC 4.2.3.1
   H2O + 4-(Phosphonooxy)-threonine → Phosphate + 4-Hydroxy-L-threonine  (cytosol)
   Genes: 1042400_._3_._peg_._1605

4. ATP:pyridoxine 5'-phosphotransferase, EC 2.7.1.-, 2.7.1.35
   ATP + Pyridoxol ⇌ ADP + H+ + Pyridoxine phosphate  (cytosol)
   Genes: 1042400_._3_._peg_._1196 or 1042400_._3_._peg_._1606

5. ATP:pyridoxal 5'-phosphotransferase, EC 2.7.1.35
   ATP + PM ⇌ ADP + H+ + Pyridoxamine phosphate  (cytosol)
   Genes: 1042400_._3_._peg_._1196 or 1042400_._3_._peg_._1606

6. O-Phospho-4-hydroxy-L-threonine:2-oxoglutarate aminotransferase, EC 2.6.1.52
   2-Oxoglutarate + 4-(Phosphonooxy)-threonine ⇌ L-Glutamate + 2-Oxo-3-hydroxy-4-phosphobutanoate  (cytosol)
   Genes: 1042400_._3_._peg_._738 or 1042400_._3_._peg_._739

7. Pyridoxal 5-phosphate synthase
   L-Glutamine + Glyceraldehyde3-phosphate + D-Ribulose5-phosphate → 3 H2O + Phosphate + Pyridoxal phosphate + L-Glutamate + H+  (cytosol)